A KEGG organism pathway
Organism: Salmonella enterica subsp. enterica serovar Thompson (Prokaryotes > Bacteria > Enterobacteria > Salmonella)
Genes are placed on KEGG's reference pathway by orthology. The organism may not use every step.

## Reaction sequence 1
(1) D-Fructose 6-phosphate => D-Glucosamine 6-phosphate. L-Glutamine + D-Fructose 6-phosphate <=> L-Glutamate + D-Glucosamine 6-phosphate (R00768, EC 2.6.1.16). Catalysed by glutamine---fructose-6-phosphate transaminase (isomerizing): IA1_18765.
(2) D-Glucosamine 6-phosphate <=> alpha-D-Glucosamine 1-phosphate. alpha-D-Glucosamine 1-phosphate <=> D-Glucosamine 6-phosphate (R02060, EC 5.4.2.10). Catalysed by phosphoglucosamine mutase: glmM (IA1_15940).
(3) alpha-D-Glucosamine 1-phosphate => N-Acetyl-alpha-D-glucosamine 1-phosphate. Acetyl-CoA + alpha-D-Glucosamine 1-phosphate <=> CoA + N-Acetyl-alpha-D-glucosamine 1-phosphate (R05332, EC 2.3.1.157). Catalysed by bifunctional UDP-N-acetylglucosamine pyrophosphorylase / glucosamine-1-phosphate N-acetyltransferase: glmU (IA1_18770).
(4) N-Acetyl-alpha-D-glucosamine 1-phosphate => UDP-N-acetyl-alpha-D-glucosamine. UTP + N-Acetyl-alpha-D-glucosamine 1-phosphate <=> Diphosphate + UDP-N-acetyl-alpha-D-glucosamine (R00416, EC 2.7.7.23). Catalysed by bifunctional UDP-N-acetylglucosamine pyrophosphorylase / glucosamine-1-phosphate N-acetyltransferase: glmU.
(5) UDP-N-acetyl-alpha-D-glucosamine => UDP-N-acetyl-3-(1-carboxyvinyl)-D-glucosamine. Phosphoenolpyruvate + UDP-N-acetyl-alpha-D-glucosamine <=> UDP-N-acetyl-3-(1-carboxyvinyl)-D-glucosamine + Orthophosphate (R00660, EC 2.5.1.7). Catalysed by UDP-N-acetylglucosamine 1-carboxyvinyltransferase: IA1_16010.
(6) UDP-N-acetyl-3-(1-carboxyvinyl)-D-glucosamine => UDP-N-acetylmuramate. UDP-N-acetylmuramate + NAD+ <=> UDP-N-acetyl-3-(1-carboxyvinyl)-D-glucosamine + NADH + H+ (R03191, EC 1.3.1.98). Catalysed by UDP-N-acetylmuramate dehydrogenase: IA1_20130. Alternatively: UDP-N-acetylmuramate + NADP+ <=> UDP-N-acetyl-3-(1-carboxyvinyl)-D-glucosamine + NADPH + H+ (R03192, EC 1.3.1.98). Catalysed by UDP-N-acetylmuramate dehydrogenase: IA1_20130.

## Reaction sequence 2
(1) alpha-D-Glucose => alpha-D-Glucose 6-phosphate. ATP + alpha-D-Glucose <=> ADP + alpha-D-Glucose 6-phosphate (R01786, EC 2.7.1.2). Catalysed by glucokinase: glk (IA1_11995).
(2) alpha-D-Glucose 6-phosphate <=> D-Glucose 1-phosphate. D-Glucose 1-phosphate <=> alpha-D-Glucose 6-phosphate (R00959, EC 5.4.2.2). Catalysed by phosphoglucomutase: IA1_03620.
(3) D-Glucose 1-phosphate <=> UDP-glucose. UTP + D-Glucose 1-phosphate <=> Diphosphate + UDP-glucose (R00289, EC 2.7.7.9). Catalysed by UTP--glucose-1-phosphate uridylyltransferase: IA1_10430, IA1_08695.

## Reaction sequence 3
(1) D-Fructose 6-phosphate <=> D-Mannose 6-phosphate. D-Mannose 6-phosphate <=> D-Fructose 6-phosphate (R00772, EC 5.3.1.8). Catalysed by mannose-6-phosphate isomerase: IA1_07250.
(2) D-Mannose 6-phosphate <=> D-Mannose 1-phosphate (R01818, EC 5.4.2.8). Catalysed by phosphomannomutase: IA1_10460, IA1_10400.
(3) D-Mannose 1-phosphate <=> GDP-mannose. GTP + D-Mannose 1-phosphate <=> Diphosphate + GDP-mannose (R00885, EC 2.7.7.13). Catalysed by mannose-1-phosphate guanylyltransferase: cpsB (IA1_10405), cpsB (IA1_10465).

## Reaction sequence 4
(1) alpha-D-Galactose => alpha-D-Galactose 1-phosphate. ATP + alpha-D-Galactose <=> ADP + alpha-D-Galactose 1-phosphate (R01092, EC 2.7.1.6). Catalysed by galactokinase: IA1_03940.
(2) alpha-D-Galactose 1-phosphate <=> UDP-alpha-D-galactose. UDP-glucose + alpha-D-Galactose 1-phosphate <=> D-Glucose 1-phosphate + UDP-alpha-D-galactose (R00955, EC 2.7.7.12). Catalysed by UDPglucose--hexose-1-phosphate uridylyltransferase: IA1_03945.

## Further reactions
  1,6-Anhydro-N-acetyl-beta-muramate => N-Acetylmuramic acid 6-phosphate. ATP + 1,6-Anhydro-N-acetyl-beta-muramate + H2O <=> ADP + N-Acetylmuramic acid 6-phosphate (R12755, EC 2.7.1.170). Catalysed by anhydro-N-acetylmuramic acid kinase: anmK (IA1_07135).
  UDP-glucose => UDP-glucuronate. UDP-glucose + H2O + 2 NAD+ <=> UDP-glucuronate + 2 NADH + 2 H+ (R00286, EC 1.1.1.22). Catalysed by UDPglucose 6-dehydrogenase: IA1_10380.
  N-Acetyl-D-glucosamine => N-Acetyl-D-glucosamine 6-phosphate. ATP + N-Acetyl-D-glucosamine <=> ADP + N-Acetyl-D-glucosamine 6-phosphate (R01201, EC 2.7.1.59). Catalysed by N-acetylglucosamine kinase: IA1_06015.
  UDP-glucose <=> UDP-alpha-D-galactose (R00291, EC 5.1.3.2). Catalysed by UDP-glucose 4-epimerase: IA1_03950.
  D-Glucosamine 6-phosphate => D-Fructose 6-phosphate. D-Glucosamine 6-phosphate + H2O <=> D-Fructose 6-phosphate + Ammonia (R00765, EC 3.5.99.6). Catalysed by glucosamine-6-phosphate deaminase: nagB (IA1_03550).
  UDP-N-acetyl-alpha-D-glucosamine <=> UDP-N-acetyl-D-mannosamine (R00420, EC 5.1.3.14). Catalysed by UDP-N-acetylglucosamine 2-epimerase (non-hydrolysing): IA1_19055.
  N-Acetyl-D-mannosamine => N-Acetyl-D-mannosamine 6-phosphate. ATP + N-Acetyl-D-mannosamine <=> ADP + N-Acetyl-D-mannosamine 6-phosphate (R02705, EC 2.7.1.60). Catalysed by N-acylmannosamine kinase: IA1_16160.
  N-Acetyl-D-mannosamine 6-phosphate <=> N-Acetyl-D-glucosamine 6-phosphate. N-Acetyl-D-glucosamine 6-phosphate <=> N-Acetyl-D-mannosamine 6-phosphate (R02087, EC 5.1.3.9). Catalysed by N-acylglucosamine-6-phosphate 2-epimerase: IA1_16165, IA1_05555.
  N-Acetyl-D-glucosamine 6-phosphate => D-Glucosamine 6-phosphate. N-Acetyl-D-glucosamine 6-phosphate + H2O <=> D-Glucosamine 6-phosphate + Acetate (R02059, EC 3.5.1.25). Catalysed by N-acetylglucosamine-6-phosphate deacetylase: nagA (IA1_03545).
  N-Acetyl-D-glucosamine => N-Acetyl-D-glucosamine 6-phosphate. Protein N(pi)-phospho-L-histidine + N-Acetyl-D-glucosamine <=> Protein histidine + N-Acetyl-D-glucosamine 6-phosphate (R05199, EC 2.7.1.193). Catalysed by sugar PTS system EIIA component: IA1_12155; N-acetylglucosamine PTS system EIICBA or EIICB component: IA1_03555.
  Chitobiose => N-Acetyl-D-glucosamine. Chitobiose + H2O <=> 2 N-Acetyl-D-glucosamine (R00022, EC 3.2.1.52). Catalysed by beta-N-acetylhexosaminidase: IA1_05960.
  N-Acetylmuramic acid 6-phosphate <=> N-Acetyl-D-glucosamine 6-phosphate. (R)-Lactate + N-Acetyl-D-glucosamine 6-phosphate <=> N-Acetylmuramic acid 6-phosphate + H2O (R08555, EC 4.2.1.126). Catalysed by N-acetylmuramic acid 6-phosphate etherase: IA1_12850.
  N-Acetylmuramate => N-Acetylmuramic acid 6-phosphate. N-Acetylmuramate + Protein N(pi)-phospho-L-histidine <=> N-Acetylmuramic acid 6-phosphate + Protein histidine (R08559, EC 2.7.1.192). Catalysed by sugar PTS system EIIA component: IA1_12155.
  alpha-D-Glucose 6-phosphate <=> beta-D-Fructose 6-phosphate (R02740, EC 5.3.1.9). Catalysed by glucose-6-phosphate isomerase: pgi (IA1_20545).
  alpha-D-Glucose 6-phosphate <=> D-Fructose 6-phosphate (R13199, EC 5.3.1.9). Catalysed by glucose-6-phosphate isomerase: pgi.
  D-Glucose 1-phosphate <=> ADP-glucose. ATP + D-Glucose 1-phosphate <=> Diphosphate + ADP-glucose (R00948, EC 2.7.7.27). Catalysed by glucose-1-phosphate adenylyltransferase: glgC (IA1_17145).
  D-Mannose => D-Mannose 6-phosphate. Protein N(pi)-phospho-L-histidine + D-Mannose <=> Protein histidine + D-Mannose 6-phosphate (R02630, EC 2.7.1.191). Catalysed by mannose PTS system EIIAB component: IA1_09085; mannose PTS system EIIC component: IA1_09090; mannose PTS system EIID component: IA1_09095.
  GDP-L-fucose <=> GDP-4-dehydro-6-deoxy-D-mannose. GDP-L-fucose + NADP+ <=> GDP-4-dehydro-6-deoxy-D-mannose + NADPH + H+ (R05692, EC 1.1.1.271). Catalysed by GDP-L-fucose synthase: IA1_10480.
  D-Fructose => D-Fructose 6-phosphate. ATP + D-Fructose <=> ADP + D-Fructose 6-phosphate (R00760, EC 2.7.1.4). Catalysed by fructokinase: IA1_02105.
  D-Glucose => alpha-D-Glucose 6-phosphate. Protein N(pi)-phospho-L-histidine + D-Glucose <=> Protein histidine + alpha-D-Glucose 6-phosphate (R02738, EC 2.7.1.199). Catalysed by sugar PTS system EIIA component: IA1_12155; glucose PTS system EIICB or EIICBA component: IA1_05930; maltose/glucose PTS system EIICB component: IA1_07235.

## Other genes on the map
  IA1_16175: N-acetylneuraminate lyase [K01639; EC 4.1.3.3]
  wecC (IA1_19060): UDP-N-acetyl-D-mannosamine dehydrogenase [K02472; EC 1.1.1.336]
  IA1_11450: bifunctional UDP-glucuronic acid decarboxylase/UDP-4-amino-4-deoxy-L-arabinose formyltransferase [K10011; EC 2.1.2.13, 1.1.1.305]
  IA1_11440: UDP-4-amino-4-deoxy-L-arabinose-oxoglutarate aminotransferase [K07806; EC 2.6.1.87]
  IA1_11445: UDP phosphate 4-deoxy-4-formamido-L-arabinose transferase [K10012; EC 2.4.2.53]
  IA1_11455: 4-deoxy-4-formamido-L-arabinose-phospho-UDP deformylase [K13014; EC 3.5.1.-]
  IA1_10485: GDP-mannose 4,6-dehydratase [K01711; EC 4.2.1.47]

The pathway described above: Amino sugar and nucleotide sugar metabolism - Salmonella enterica subsp. enterica serovar Thompson
KEGG pathway sene00520
Class: Metabolism > Glycan biosynthesis and metabolism

## Modules complete in this genome
  UDP-Glc biosynthesis, Glc => UDP-Glc (M00549)
  UDP-Gal biosynthesis, Gal => UDP-Gal (M00554)
  UDP-GlcNAc biosynthesis, prokaryotes, Fru-6P => UDP-GlcNAc (M00909)
  UDP-MurNAc biosynthesis, Fru-6P => UDP-MurNAc (M00995)
  GDP-Man biosynthesis, Fru-6P => GDP-Man (M01000)
